De Novo Triacylglycerol Biosynthesis TG(14:0/18:1(11Z)/20:0) (SMP0072817, PW073833)

Organism: Bos taurus
Category: Metabolic
Propagated by homology from PW017316

Steps:
1. NADH + Dihydroxyacetone phosphate + Hydrogen Ion => NAD + Glycerol 3-phosphate; catalyst: Glycerol-3-phosphate dehydrogenase [NAD(+)], cytoplasmic (GPD1)
2. Tetradecanoyl-CoA + Glycerol 3-phosphate => Coenzyme A + LPA(14:0/0:0); catalyst: Dihydroxyacetone phosphate acyltransferase (GNPAT)
3. Transport: LPA(14:0/0:0) [Mitochondrial Outer Membrane] => LPA(14:0/0:0) [Endoplasmic Reticulum Membrane]
4. LPA(14:0/0:0) + cis-Vaccenoyl-CoA => Coenzyme A + PA(14:0/18:1(11Z)); catalyst: 1-acyl-sn-glycerol-3-phosphate acyltransferase alpha (AGPAT1)
5. Water + PA(14:0/18:1(11Z)) => DG(14:0/18:1(11Z)/0:0) + Phosphate; catalyst: Lipin 1 (LPIN1)
6. Eicosanoyl-CoA + DG(14:0/18:1(11Z)/0:0) => Coenzyme A + TG(14:0/18:1(11Z)/20:0); catalyst: Diacylglycerol O-acyltransferase 1 (DGAT1)

Linked pathways:
Glycolysis via Dihydroxyacetone phosphate

Proteins:
Glycerol-3-phosphate dehydrogenase [NAD(+)], cytoplasmic (GPD1, Q5EA88); Dihydroxyacetone phosphate acyltransferase (GNPAT, A4IF87); Lipin 1 (LPIN1, E1BPE8); Diacylglycerol O-acyltransferase 1 (DGAT1, Q8MK44); 1-acyl-sn-glycerol-3-phosphate acyltransferase alpha (AGPAT1, Q95JH2)

Metabolites:
Coenzyme A; DG(14:0/18:1(11Z)/0:0); Dihydroxyacetone phosphate; Eicosanoyl-CoA; Glycerol 3-phosphate; Hydrogen Ion; LPA(14:0/0:0); NAD; NADH; PA(14:0/18:1(11Z)); Phosphate; TG(14:0/18:1(11Z)/20:0); Tetradecanoyl-CoA; Water; cis-Vaccenoyl-CoA

Description:
A triglyceride (TG, triacylglycerol, TAG, or triacylglyceride) is an ester derived from glycerol and three fatty acids. Triglycerides are the main constituents of body fat in humans and other animals, as well as vegetable fat. They are also present in the blood to enable the bidirectional transference of adipose fat and blood glucose from the liver, and are a major component of human skin oils (Wikipedia). De novo biosynthesis of triglycerides is also known as the phosphatidic acid pathway, and it is mainly associated with the liver and adipose tissue. All membrane-localized enzymes are coloured dark green in the image. First, dihydroxyacetone phosphate (or glycerone phosphate) from glycolysis is used by the cytosolic enzyme glycerol-3-phosphate dehydrogenase [NAD(+)] to synthesize sn-glycerol 3-phosphate. Second, the mitochondrial outer membrane enzyme glycerol-3-phosphate acyltransferase esterifies an acyl-group to the sn-1 position of sn-glycerol 3-phosphate to form 1-acyl-sn-glycerol 3-phosphate (lysophosphatidic acid or LPA). The next three steps are localized to the endoplasmic reticulum membrane. The enzyme 1-acyl-sn-glycerol-3-phosphate acyltransferase converts LPA into phosphatidic acid (1,2-diacyl-sn-glycerol 3-phosphate) by esterifying an acyl-group to the sn-2 position of the glycerol backbone. Next, magnesium-dependent phosphatidate phosphatase catalyzes the conversion of phosphatidic acid into diacylglycerol. Last, the enzyme diacylglycerol O-acyltransferase synthesizes triacylglycerol from diacylglycerol and a fatty acyl-CoA.

References:
PMID 8944226